One subsystem of blankName (kaist-sbml/BtaSBML2964), a genome-scale metabolic model of Homo sapiens: 4054 reactions and 568 genes (part 3 of 19).

331. Isocholic acid transport via bicarbonate countertransport
   HCO3- [cytosol] + Isochenodeoxycholic acid; 3beta,7alpha,12alpha-Trihydroxy-5beta-cholanic acid [extracellular] <=> HCO3- [extracellular] + Isochenodeoxycholic acid; 3beta,7alpha,12alpha-Trihydroxy-5beta-cholanic acid [cytosol]
   Genes: SLCO1B3 or SLC51A or SLC51B
   Evidence: PMID 25210150, 26579438

332. Lithocholic acid 3-sulfate transport via bicarbonate countertransport
   HCO3- [cytosol] + Lithocholic acid 3-sulfate [extracellular] <=> HCO3- [extracellular] + Lithocholic acid 3-sulfate [cytosol]
   Genes: SLCO1B3
   Evidence: PMID 19131563

333. Taurocholic acid 3-sulfate transport via bicarbonate countertransport
   HCO3- [cytosol] + Taurocholic acid 3-sulfate [extracellular] <=> HCO3- [extracellular] + Taurocholic acid 3-sulfate [cytosol]
   Genes: SLCO1B3
   Evidence: PMID 19131563

334. Taurochenodeoxycholic acid 3-sulfate transport via bicarbonate countertransport
   HCO3- [cytosol] + Taurochenodeoxycholic acid 3-sulfate [extracellular] <=> HCO3- [extracellular] + Taurochenodeoxycholic acid 3-sulfate [cytosol]
   Genes: SLCO1B3
   Evidence: PMID 19131563

335. Taurodeoxycholic acid 3-sulfate transport via bicarbonate countertransport
   HCO3- [cytosol] + Taurodeoxycholic acid 3-sulfate [extracellular] <=> HCO3- [extracellular] + Taurodeoxycholic acid 3-sulfate [cytosol]
   Genes: SLCO1B3
   Evidence: PMID 19131563

336. taurohyocholic acid transport via bicarbonate countertransport
   HCO3- [cytosol] + Taurohyocholic acid; N-(3alpha,6alpha,7alpha-Trihydroxy-5beta-cholan-24-oyl)taurine [extracellular] <=> HCO3- [extracellular] + Taurohyocholic acid; N-(3alpha,6alpha,7alpha-Trihydroxy-5beta-cholan-24-oyl)taurine [cytosol]
   Genes: SLCO1B3 or SLC51A or SLC51B
   Evidence: PMID 25210150, 26579438

337. Tauroursodeoxycholic acid 3-sulfate transport via bicarbonate countertransport
   HCO3- [cytosol] + Tauroursodeoxycholic acid 3-sulfate [extracellular] <=> HCO3- [extracellular] + Tauroursodeoxycholic acid 3-sulfate [cytosol]
   Genes: SLCO1B3
   Evidence: PMID 19131563

338. Ursocholic acid transport via bicarbonate countertransport
   HCO3- [cytosol] + Ursocholic acid; 3alpha,7beta,12alpha-Trihydroxy-5beta-cholan-24-oic acid; 3alpha,7beta,12alpha-Trihydroxy-5beta-cholanic acid; 7beta-Hydroxyisocholic acid; 7-Epicholic acid [extracellular] <=> HCO3- [extracellular] + Ursocholic acid; 3alpha,7beta,12alpha-Trihydroxy-5beta-cholan-24-oic acid; 3alpha,7beta,12alpha-Trihydroxy-5beta-cholanic acid; 7beta-Hydroxyisocholic acid; 7-Epicholic acid [cytosol]
   Genes: SLCO1B3 or SLC51A or SLC51B
   Evidence: PMID 25210150, 26579438

339. Ursodeoxycholic acid 3-sulfate transport via bicarbonate countertransport
   HCO3- [cytosol] + Ursodeoxycholic acid 3-sulfate [extracellular] <=> HCO3- [extracellular] + Ursodeoxycholic acid 3-sulfate [cytosol]
   Genes: SLCO1B3
   Evidence: PMID 19131563

340. Ursodeoxycholic acid transport via bicarbonate countertransport
   HCO3- [cytosol] + ursodeoxycholate [extracellular] <=> HCO3- [extracellular] + ursodeoxycholate [cytosol]
   Genes: SLCO1B3 or SLC51A or SLC51B
   Evidence: PMID 25210150, 26579438

341. Transport of Bile Acid, Ursodeoxycholate, Active Transport
   ATP [cytosol] + H2O [cytosol] + ursodeoxycholate [cytosol] => ADP [cytosol] + H+ [cytosol] + Pi [cytosol] + ursodeoxycholate [extracellular]
   Genes: ABCC2 or ABCB11 or ABCC3 or ABCC4 [LOC515333]
   Evidence: PMID 19498215

342. Ursodeoxycholic acid transport via sodium cotransport
   2 Na+ [extracellular] + ursodeoxycholate [extracellular] => 2 Na+ [cytosol] + ursodeoxycholate [cytosol]
   Genes: SLC10A1 or SLC10A2
   Evidence: PMID 25210150, 26579438

343. Ursodeoxycholic acid 3-sulfate ABC bile acid transporter
   ATP [cytosol] + H2O [cytosol] + Ursodeoxycholic acid 3-sulfate [cytosol] => ADP [cytosol] + H+ [cytosol] + Pi [cytosol] + Ursodeoxycholic acid 3-sulfate [extracellular]
   Genes: ABCC2 or ABCC3 or ABCG2 or ABCC4 [LOC515333]
   Evidence: PMID 19131563, 25210150

344. Ursocholic acid ABC bile acid transporter
   ATP [cytosol] + H2O [cytosol] + Ursocholic acid; 3alpha,7beta,12alpha-Trihydroxy-5beta-cholan-24-oic acid; 3alpha,7beta,12alpha-Trihydroxy-5beta-cholanic acid; 7beta-Hydroxyisocholic acid; 7-Epicholic acid [cytosol] => ADP [cytosol] + H+ [cytosol] + Pi [cytosol] + Ursocholic acid; 3alpha,7beta,12alpha-Trihydroxy-5beta-cholan-24-oic acid; 3alpha,7beta,12alpha-Trihydroxy-5beta-cholanic acid; 7beta-Hydroxyisocholic acid; 7-Epicholic acid [extracellular]
   Genes: ABCC2 or ABCB11 or ABCC3 or ABCC4 [LOC515333]
   Evidence: PMID 25210150, 26579438, 23506869

345. Ursocholic acid transport via sodium cotransport
   2 Na+ [extracellular] + Ursocholic acid; 3alpha,7beta,12alpha-Trihydroxy-5beta-cholan-24-oic acid; 3alpha,7beta,12alpha-Trihydroxy-5beta-cholanic acid; 7beta-Hydroxyisocholic acid; 7-Epicholic acid [extracellular] => 2 Na+ [cytosol] + Ursocholic acid; 3alpha,7beta,12alpha-Trihydroxy-5beta-cholan-24-oic acid; 3alpha,7beta,12alpha-Trihydroxy-5beta-cholanic acid; 7beta-Hydroxyisocholic acid; 7-Epicholic acid [cytosol]
   Genes: SLC10A1 or SLC10A2
   Evidence: PMID 25210150, 26579438

346. Tauroursodeoxycholic acid 3-sulfate ABC bile acid transporter
   ATP [cytosol] + H2O [cytosol] + Tauroursodeoxycholic acid 3-sulfate [cytosol] => ADP [cytosol] + H+ [cytosol] + Pi [cytosol] + Tauroursodeoxycholic acid 3-sulfate [extracellular]
   Genes: ABCC2 or ABCC3 or ABCG2 or ABCC4 [LOC515333]
   Evidence: PMID 19131563, 25210150

347. taurohyocholic acid ABC bile acid transporter
   ATP [cytosol] + H2O [cytosol] + Taurohyocholic acid; N-(3alpha,6alpha,7alpha-Trihydroxy-5beta-cholan-24-oyl)taurine [cytosol] => ADP [cytosol] + H+ [cytosol] + Pi [cytosol] + Taurohyocholic acid; N-(3alpha,6alpha,7alpha-Trihydroxy-5beta-cholan-24-oyl)taurine [extracellular]
   Genes: ABCC2 or ABCB11 or ABCC3
   Evidence: PMID 25210150, 26579438

348. taurohyocholic acid transport via sodium cotransport
   2 Na+ [extracellular] + Taurohyocholic acid; N-(3alpha,6alpha,7alpha-Trihydroxy-5beta-cholan-24-oyl)taurine [extracellular] => 2 Na+ [cytosol] + Taurohyocholic acid; N-(3alpha,6alpha,7alpha-Trihydroxy-5beta-cholan-24-oyl)taurine [cytosol]
   Genes: SLC10A1 or SLC10A2
   Evidence: PMID 25210150, 26579438

349. Taurodeoxycholic acid 3-sulfate ABC bile acid transporter
   ATP [cytosol] + H2O [cytosol] + Taurodeoxycholic acid 3-sulfate [cytosol] => ADP [cytosol] + H+ [cytosol] + Pi [cytosol] + Taurodeoxycholic acid 3-sulfate [extracellular]
   Genes: ABCC2 or ABCC3 or ABCG2 or ABCC4 [LOC515333]
   Evidence: PMID 19131563, 25210150

350. Taurochenodeoxycholic acid 3-sulfate ABC bile acid transporter
   ATP [cytosol] + H2O [cytosol] + Taurochenodeoxycholic acid 3-sulfate [cytosol] => ADP [cytosol] + H+ [cytosol] + Pi [cytosol] + Taurochenodeoxycholic acid 3-sulfate [extracellular]
   Genes: ABCC2 or ABCC3 or ABCG2 or ABCC4 [LOC515333]
   Evidence: PMID 19131563, 25210150

351. Taurocholic acid 3-sulfate ABC bile acid transporter
   ATP [cytosol] + H2O [cytosol] + Taurocholic acid 3-sulfate [cytosol] => ADP [cytosol] + H+ [cytosol] + Pi [cytosol] + Taurocholic acid 3-sulfate [extracellular]
   Genes: ABCC2 or ABCC3 or ABCG2 or ABCC4 [LOC515333]
   Evidence: PMID 19131563, 25210150

352. Lithocholic acid 3-sulfate ABC bile acid transporter
   ATP [cytosol] + H2O [cytosol] + Lithocholic acid 3-sulfate [cytosol] => ADP [cytosol] + H+ [cytosol] + Pi [cytosol] + Lithocholic acid 3-sulfate [extracellular]
   Genes: ABCC2 or ABCC3 or ABCG2 or ABCC4 [LOC515333]
   Evidence: PMID 19131563, 25210150

353. Isocholic acid ABC bile acid transporter
   ATP [cytosol] + H2O [cytosol] + Isochenodeoxycholic acid; 3beta,7alpha,12alpha-Trihydroxy-5beta-cholanic acid [cytosol] => ADP [cytosol] + H+ [cytosol] + Pi [cytosol] + Isochenodeoxycholic acid; 3beta,7alpha,12alpha-Trihydroxy-5beta-cholanic acid [extracellular]
   Genes: ABCC2 or ABCB11 or ABCC3 or ABCC4 [LOC515333]
   Evidence: PMID 25210150, 26579438, 23506869

354. Isocholic acid transport via sodium cotransport
   2 Na+ [extracellular] + Isochenodeoxycholic acid; 3beta,7alpha,12alpha-Trihydroxy-5beta-cholanic acid [extracellular] => 2 Na+ [cytosol] + Isochenodeoxycholic acid; 3beta,7alpha,12alpha-Trihydroxy-5beta-cholanic acid [cytosol]
   Genes: SLC10A1 or SLC10A2
   Evidence: PMID 25210150, 26579438

355. Isochenodeoxycholic acid ABC bile acid transporter
   ATP [cytosol] + H2O [cytosol] + Isochenodeoxycholic acid; 3beta,7alpha-Dihydroxy-5beta-cholanic acid [cytosol] => ADP [cytosol] + H+ [cytosol] + Pi [cytosol] + Isochenodeoxycholic acid; 3beta,7alpha-Dihydroxy-5beta-cholanic acid [extracellular]
   Genes: ABCC2 or ABCB11 or ABCC3 or ABCC4 [LOC515333]
   Evidence: PMID 25210150, 26579438, 23506869

356. Isochenodeoxycholic acid transport via sodium cotransport
   2 Na+ [extracellular] + Isochenodeoxycholic acid; 3beta,7alpha-Dihydroxy-5beta-cholanic acid [extracellular] => 2 Na+ [cytosol] + Isochenodeoxycholic acid; 3beta,7alpha-Dihydroxy-5beta-cholanic acid [cytosol]
   Genes: SLC10A1 or SLC10A2
   Evidence: PMID 25210150, 26579438

357. hyocholic acid ABC bile acid transporter
   ATP [cytosol] + H2O [cytosol] + Hyocholic acid; gamma-Muricholate [cytosol] => ADP [cytosol] + H+ [cytosol] + Pi [cytosol] + Hyocholic acid; gamma-Muricholate [extracellular]
   Genes: ABCC2 or ABCB11 or ABCC3
   Evidence: PMID 25210150, 26579438

358. hyocholic acid transport via sodium cotransport
   2 Na+ [extracellular] + Hyocholic acid; gamma-Muricholate [extracellular] => 2 Na+ [cytosol] + Hyocholic acid; gamma-Muricholate [cytosol]
   Genes: SLC10A1 or SLC10A2
   Evidence: PMID 25210150, 26579438

359. Bile salt transport (hyocholic acid)
   Hyocholic acid; gamma-Muricholate [cytosol] <=> Hyocholic acid; gamma-Muricholate [endoplasmic reticulum]
   Evidence: PMID 15975683

360. Glycoursodeoxycholic acid 3-sulfate ABC bile acid transporter
   ATP [cytosol] + H2O [cytosol] + Glycoursodeoxycholic acid 3-sulfate [cytosol] => ADP [cytosol] + H+ [cytosol] + Pi [cytosol] + Glycoursodeoxycholic acid 3-sulfate [extracellular]
   Genes: ABCC2 or ABCC3 or ABCG2 or ABCC4 [LOC515333]
   Evidence: PMID 19131563, 25210150

361. Glycodeoxycholic acid 3-sulfate ABC bile acid transporter
   ATP [cytosol] + H2O [cytosol] + Glycodeoxycholic acid 3-sulfate [cytosol] => ADP [cytosol] + H+ [cytosol] + Pi [cytosol] + Glycodeoxycholic acid 3-sulfate [extracellular]
   Genes: ABCC2 or ABCC3 or ABCG2 or ABCC4 [LOC515333]
   Evidence: PMID 19131563, 25210150

362. Glycochenodeoxycholic acid 3-sulfate ABC bile acid transporter
   ATP [cytosol] + H2O [cytosol] + Glycochenodeoxycholic acid 3-sulfate [cytosol] => ADP [cytosol] + H+ [cytosol] + Pi [cytosol] + Glycochenodeoxycholic acid 3-sulfate [extracellular]
   Genes: ABCC2 or ABCC3 or ABCG2 or ABCC4 [LOC515333]
   Evidence: PMID 19131563, 25210150

363. Glycocholic acid 3-sulfate ABC bile acid transporter
   ATP [cytosol] + H2O [cytosol] + Glycocholic acid 3-sulfate [cytosol] => ADP [cytosol] + H+ [cytosol] + Pi [cytosol] + Glycocholic acid 3-sulfate [extracellular]
   Genes: ABCC2 or ABCC3 or ABCG2 or ABCC4 [LOC515333]
   Evidence: PMID 19131563, 25210150

364. Deoxycholic acid 3-sulfate ABC bile acid transporter
   ATP [cytosol] + H2O [cytosol] + Deoxycholic acid 3-sulfate [cytosol] => ADP [cytosol] + H+ [cytosol] + Pi [cytosol] + Deoxycholic acid 3-sulfate [extracellular]
   Genes: ABCC2 or ABCC3 or ABCG2 or ABCC4 [LOC515333]
   Evidence: PMID 19131563, 25210150

365. Coprostanol ABC bile acid transporter
   ATP [cytosol] + H2O [cytosol] + Coprostanol [cytosol] => ADP [cytosol] + H+ [cytosol] + Pi [cytosol] + Coprostanol [extracellular]
   Genes: ABCC2 or ABCB11 or ABCC3 or ABCC4 [LOC515333]
   Evidence: PMID 25210150, 26579438, 23506869

366. Coprostanol transport via sodium cotransport
   2 Na+ [extracellular] + Coprostanol [extracellular] => 2 Na+ [cytosol] + Coprostanol [cytosol]
   Genes: SLC10A1 or SLC10A2
   Evidence: PMID 25210150, 26579438

367. Transport of Bile Acid, Sulfochenodeoxycholate, Active Transport
   ATP [cytosol] + H2O [cytosol] + sulfochenodeoxycholate [cytosol] => ADP [cytosol] + H+ [cytosol] + Pi [cytosol] + sulfochenodeoxycholate [extracellular]
   Genes: ABCC2 or ABCC3 or ABCG2 or ABCC4 [LOC515333]
   Evidence: PMID 19498215

368. MAR05439
   2 Na+ [extracellular] + sulfochenodeoxycholate [extracellular] => 2 Na+ [cytosol] + sulfochenodeoxycholate [cytosol]
   Genes: SLC10A1 or SLC10A2
   Evidence: PMID 11076396, 11819755, 17404808, 6384004

369. Cholic acid 3-sulfate ABC bile acid transporter
   ATP [cytosol] + H2O [cytosol] + Cholic acid 3-sulfate [cytosol] => ADP [cytosol] + H+ [cytosol] + Pi [cytosol] + Cholic acid 3-sulfate [extracellular]
   Genes: ABCC2 or ABCC3 or ABCG2 or ABCC4 [LOC515333]
   Evidence: PMID 19131563, 25210150

370. 7-Dehydrocholic acid ABC bile acid transporter
   ATP [cytosol] + H2O [cytosol] + 7-Dehydrocholic acid; 7-Oxodeoxycholic acid; 7oxo-3alpha,12alpha-Dihydroxy-5beta-cholan-24-oic acid [cytosol] => ADP [cytosol] + H+ [cytosol] + Pi [cytosol] + 7-Dehydrocholic acid; 7-Oxodeoxycholic acid; 7oxo-3alpha,12alpha-Dihydroxy-5beta-cholan-24-oic acid [extracellular]
   Genes: ABCC2 or ABCB11 or ABCC3 or ABCC4 [LOC515333]
   Evidence: PMID 25210150, 26579438, 23506869

371. 7-Dehydrocholic acid transport via sodium cotransport
   2 Na+ [extracellular] + 7-Dehydrocholic acid; 7-Oxodeoxycholic acid; 7oxo-3alpha,12alpha-Dihydroxy-5beta-cholan-24-oic acid [extracellular] => 2 Na+ [cytosol] + 7-Dehydrocholic acid; 7-Oxodeoxycholic acid; 7oxo-3alpha,12alpha-Dihydroxy-5beta-cholan-24-oic acid [cytosol]
   Genes: SLC10A1 or SLC10A2
   Evidence: PMID 25210150, 26579438

372. 7-Dehydrochenodeoxycholic acid ABC bile acid transporter
   ATP [cytosol] + H2O [cytosol] + 7-Dehydrochenodeoxycholic acid; 7oxo-3alpha-hydroxy-5beta-cholan-24-oic acid [cytosol] => ADP [cytosol] + H+ [cytosol] + Pi [cytosol] + 7-Dehydrochenodeoxycholic acid; 7oxo-3alpha-hydroxy-5beta-cholan-24-oic acid [extracellular]
   Genes: ABCC2 or ABCB11 or ABCC3 or ABCC4 [LOC515333]
   Evidence: PMID 25210150, 26579438, 23506869

373. 7-Dehydrochenodeoxycholic acid transport via sodium cotransport
   2 Na+ [extracellular] + 7-Dehydrochenodeoxycholic acid; 7oxo-3alpha-hydroxy-5beta-cholan-24-oic acid [extracellular] => 2 Na+ [cytosol] + 7-Dehydrochenodeoxycholic acid; 7oxo-3alpha-hydroxy-5beta-cholan-24-oic acid [cytosol]
   Genes: SLC10A1 or SLC10A2
   Evidence: PMID 25210150, 26579438

374. 3-dehydro-lithocholic acid ABC bile acid transporter
   ATP [cytosol] + H2O [cytosol] + 3-dehydro-Lithocholate [cytosol] => ADP [cytosol] + H+ [cytosol] + Pi [cytosol] + 3-dehydro-Lithocholate [extracellular]
   Genes: ABCC2 or ABCB11 or ABCC3
   Evidence: PMID 25210150, 26579438

375. 3-dehydro-lithocholic acid transport via sodium cotransport
   2 Na+ [extracellular] + 3-dehydro-Lithocholate [extracellular] => 2 Na+ [cytosol] + 3-dehydro-Lithocholate [cytosol]
   Genes: SLC10A1 or SLC10A2
   Evidence: PMID 25210150, 26579438

376. 3-dehydro-deoxycholic acid ABC bile acid transporter
   ATP [cytosol] + H2O [cytosol] + 3-dehydro-Deoxycholate [cytosol] => ADP [cytosol] + H+ [cytosol] + Pi [cytosol] + 3-dehydro-Deoxycholate [extracellular]
   Genes: ABCC2 or ABCB11 or ABCC3
   Evidence: PMID 25210150, 26579438

377. 3-dehydro-deoxycholic acid transport via sodium cotransport
   2 Na+ [extracellular] + 3-dehydro-Deoxycholate [extracellular] => 2 Na+ [cytosol] + 3-dehydro-Deoxycholate [cytosol]
   Genes: SLC10A1 or SLC10A2
   Evidence: PMID 25210150, 26579438

378. 3-Dehydrocholic acid  ABC bile acid transporter
   ATP [cytosol] + H2O [cytosol] + 3-Dehydrocholic acid; 3oxo-7alpha,12alpha-Dihydroxy-5beta-cholan-24-oic acid [cytosol] => ADP [cytosol] + H+ [cytosol] + Pi [cytosol] + 3-Dehydrocholic acid; 3oxo-7alpha,12alpha-Dihydroxy-5beta-cholan-24-oic acid [extracellular]
   Genes: ABCC2 or ABCB11 or ABCC3 or ABCC4 [LOC515333]
   Evidence: PMID 25210150, 26579438, 23506869

379. 3-Dehydrocholic acid  transport via sodium cotransport
   2 Na+ [extracellular] + 3-Dehydrocholic acid; 3oxo-7alpha,12alpha-Dihydroxy-5beta-cholan-24-oic acid [extracellular] => 2 Na+ [cytosol] + 3-Dehydrocholic acid; 3oxo-7alpha,12alpha-Dihydroxy-5beta-cholan-24-oic acid [cytosol]
   Genes: SLC10A1 or SLC10A2
   Evidence: PMID 25210150, 26579438

380. 3-Dehydrochenodeoxycholic acid ABC bile acid transporter
   ATP [cytosol] + H2O [cytosol] + 3-Dehydrochenodeoxychollyc acid; 7oxo-3alpha-hydroxy-5beta-cholan-24-oic acid [cytosol] => ADP [cytosol] + H+ [cytosol] + Pi [cytosol] + 3-Dehydrochenodeoxychollyc acid; 7oxo-3alpha-hydroxy-5beta-cholan-24-oic acid [extracellular]
   Genes: ABCC2 or ABCB11 or ABCC3 or ABCC4 [LOC515333]
   Evidence: PMID 25210150, 26579438, 23506869

381. 3-Dehydrochenodeoxycholic acid transport via sodium cotransport
   2 Na+ [extracellular] + 3-Dehydrochenodeoxychollyc acid; 7oxo-3alpha-hydroxy-5beta-cholan-24-oic acid [extracellular] => 2 Na+ [cytosol] + 3-Dehydrochenodeoxychollyc acid; 7oxo-3alpha-hydroxy-5beta-cholan-24-oic acid [cytosol]
   Genes: SLC10A1 or SLC10A2
   Evidence: PMID 25210150, 26579438

382. MAR06056
   triiodothyronine [cytosol] <=> triiodothyronine [extracellular]
   Genes: SLC16A2
   Evidence: PMID 12883891, 12856180, 11023036, 1554704, 18021224, 4553030, 793184, 8725559, 8781017, 12739169

383. MAR06797
   triiodothyronine [cytosol] <=> triiodothyronine [endoplasmic reticulum]

384. MAR06101
   HCO3- [cytosol] + prostaglandin E2 [extracellular] => HCO3- [extracellular] + prostaglandin E2 [cytosol]
   Genes: SLCO1A2 or SLCO4A1 or SLCO2A1 or SLCO3A1

385. MAR08935
   ATP [cytosol] + H2O [cytosol] + prostaglandin E2 [cytosol] => ADP [cytosol] + H+ [cytosol] + Pi [cytosol] + prostaglandin E2 [extracellular]
   Genes: ABCC4 [LOC515333]

386. MAR06246
   prostaglandin E2 [extracellular] => prostaglandin E2 [cytosol]
   Genes: SLC22A2 or SLC22A3 or SLCO2A1 or SLC22A1 or SLCO3A1
   Evidence: PMID 12883891, 12856180, 11023036, 1554704, 18021224, 4553030, 793184, 8725559, 8781017, 12739169

387. Transport of Prostaglandin E2, Endoplasmatic Reticulum, EC 6.2.1.2
   prostaglandin E2 [endoplasmic reticulum] <=> prostaglandin E2 [cytosol]

388. Transport of Prostaglandin E2, Mitochondrial
   prostaglandin E2 [mitochondria] <=> prostaglandin E2 [cytosol]

389. MAR06129
   estrone 3-sulfate [extracellular] + HCO3- [cytosol] => estrone 3-sulfate [cytosol] + HCO3- [extracellular]
   Genes: SLCO1A2 or SLCO4A1 or SLCO1B3 or SLCO2B1 or SLCO1C1 or SLCO3A1

390. MAR07944
   estrone 3-sulfate [cytosol] <=> estrone 3-sulfate [endoplasmic reticulum]

391. Estrone-Sulphate Transport by ABCa11
   ATP [cytosol] + estrone 3-sulfate [cytosol] + H2O [cytosol] => ADP [cytosol] + estrone 3-sulfate [extracellular] + H+ [cytosol] + Pi [cytosol]
   Genes: ABCC11

392. MAR06248
   estrone 3-sulfate [extracellular] => estrone 3-sulfate [cytosol]
   Genes: SLCO2B1
   Evidence: PMID 12883891, 12856180, 11023036, 1554704, 18021224, 4553030, 793184, 8725559, 8781017, 12739169

393. MAR07946
   estrone 3-sulfate [extracellular] + 2 Na+ [extracellular] => estrone 3-sulfate [cytosol] + 2 Na+ [cytosol]
   Genes: SLC10A1 or SLC10A2

394. Estrone-Sulphate Transport by ABCa8
   ATP [cytosol] + estrone 3-sulfate [extracellular] + H2O [cytosol] => ADP [cytosol] + estrone 3-sulfate [cytosol] + H+ [cytosol] + Pi [cytosol]
   Genes: ABCA10

395. MAR06525
   chloride [extracellular] + HCO3- [cytosol] => chloride [cytosol] + HCO3- [extracellular]
   Genes: SLC4A1 or CELSR3 or SLC26A4 or SLC26A3 or SLC4A9 or SLC4A3 or SLC4A2

396. MAR06532
   2 chloride [extracellular] + HCO3- [cytosol] => 2 chloride [cytosol] + HCO3- [extracellular]
   Genes: SLC4A10 or SLC26A6

397. MAR06534
   chloride [extracellular] + 2 HCO3- [cytosol] => chloride [cytosol] + 2 HCO3- [extracellular]
   Genes: SLC26A8 or SLC26A7 or SLC26A2 or SLC26A9

398. MAR07651
   estradiol-17beta 3-glucuronide [extracellular] + HCO3- [cytosol] => estradiol-17beta 3-glucuronide [cytosol] + HCO3- [extracellular]
   Genes: SLCO1A2 or SLCO4A1 or SLCO1B3 or SLCO1C1

399. MAR07650
   ATP [cytosol] + estradiol-17beta 3-glucuronide [cytosol] + H2O [cytosol] => ADP [cytosol] + estradiol-17beta 3-glucuronide [extracellular] + H+ [cytosol] + Pi [cytosol]
   Genes: ABCC4 [LOC515333]

400. 17Beta-Estradiol 3-Glucosiduronic Acid Transport by ABCa8
   ATP [cytosol] + estradiol-17beta 3-glucuronide [extracellular] + H2O [cytosol] => ADP [cytosol] + estradiol-17beta 3-glucuronide [cytosol] + H+ [cytosol] + Pi [cytosol]
   Genes: ABCA10

401. MAR07649
   estradiol-17beta 3-glucuronide [cytosol] <=> estradiol-17beta 3-glucuronide [endoplasmic reticulum]
   Genes: SLCO1A2 or SLCO4A1 or SLCO1B3 or SLCO1C1

402. MAR07902
   2 HCO3- [cytosol] + oxalate [extracellular] => 2 HCO3- [extracellular] + oxalate [cytosol]
   Genes: SLC26A3 or SLC26A1 or SLC26A2

403. MAR06531
   2 chloride [extracellular] + oxalate [cytosol] => 2 chloride [cytosol] + oxalate [extracellular]
   Genes: SLC26A6

404. MAR08736
   oxalate [cytosol] + 2 sulfate [extracellular] => oxalate [extracellular] + 2 sulfate [cytosol]
   Genes: SLC26A6

405. MAR06530
   chloride [extracellular] + 2 sulfate [cytosol] => chloride [cytosol] + 2 sulfate [extracellular]
   Genes: SLC26A6

406. MAR07699
   2 Na+ [extracellular] + sulfate [extracellular] => 2 Na+ [cytosol] + sulfate [cytosol]
   Genes: SLC13A1 or SLC13A4

407. MAR04863
   succinate [cytosol] + sulfate [mitochondria] <=> succinate [mitochondria] + sulfate [cytosol]
   Genes: SLC25A10
   Evidence: PMID 14598172, 10585886, 4424886, 4441366, 5099217, 8329439

408. MAR04864
   succinate [cytosol] + sulfite [mitochondria] <=> succinate [mitochondria] + sulfite [cytosol]
   Genes: SLC25A10
   Evidence: PMID 14598172, 10585886, 4424886, 4441366, 5099217, 8329439

409. MAR03951
   Na+ [cytosol] + sulfite [cytosol] <=> Na+ [extracellular] + sulfite [extracellular]

410. Transport of Methylmalonate, Antiport with Sulphite
   methylmalonate [cytosol] + sulfite [extracellular] <=> sulfite [cytosol] + methylmalonate [extracellular]
   Evidence: PMID 18213522

411. Transport of Methylmalonate, Antiport with Sulphate
   methylmalonate [cytosol] + sulfate [extracellular] <=> sulfate [cytosol] + methylmalonate [extracellular]
   Evidence: PMID 18213522

412. Transport of Methylmalonate, Antiport with Thio-Sulphate
   methylmalonate [cytosol] + thiosulfate [extracellular] <=> thiosulfate [cytosol] + methylmalonate [extracellular]
   Evidence: PMID 18213522

413. Transport of Methylmalonate, Antiport with Phsophate
   methylmalonate [cytosol] + Pi [extracellular] <=> Pi [cytosol] + methylmalonate [extracellular]
   Evidence: PMID 18213522

414. MAR06522
   malate [cytosol] + thiosulfate [mitochondria] <=> malate [mitochondria] + thiosulfate [cytosol]
   Genes: SLC25A10

415. MAR04867
   malate [cytosol] + sulfate [mitochondria] <=> malate [mitochondria] + sulfate [cytosol]
   Genes: SLC25A10
   Evidence: PMID 14598172, 10585886, 4424886, 4441366, 5099217, 8329439

416. MAR04868
   malate [cytosol] + sulfite [mitochondria] <=> malate [mitochondria] + sulfite [cytosol]
   Genes: SLC25A10
   Evidence: PMID 14598172, 10585886, 4424886, 4441366, 5099217, 8329439

417. sulfite:ferricytochrome-c oxidoreductase, EC 1.8.2.1
   2 ferricytochrome C [mitochondria] + H2O [cytosol] + sulfite [cytosol] => 2 ferrocytochrome C [mitochondria] + 2 H+ [cytosol] + sulfate [cytosol]
   Genes: SUOX
   Evidence: PMID 17459792

418. MAR04871
   malonate [cytosol] + sulfate [mitochondria] <=> malonate [mitochondria] + sulfate [cytosol]
   Genes: SLC25A10
   Evidence: PMID 14598172, 10585886, 4424886, 4441366, 5099217, 8329439

419. MAR04872
   malonate [cytosol] + sulfite [mitochondria] <=> malonate [mitochondria] + sulfite [cytosol]
   Genes: SLC25A10
   Evidence: PMID 14598172, 10585886, 4424886, 4441366, 5099217, 8329439

420. MAR07770
   sulfate [cytosol] <=> sulfate [lysosome]

421. MAR09626
   sulfate [endoplasmic reticulum] <=> sulfate [cytosol]

422. Active Transport, EC 4.1.3.6
   ATP [cytosol] + H2O [cytosol] + sulfate [cytosol] => ADP [cytosol] + H+ [cytosol] + Pi [cytosol] + sulfate [extracellular]
   Evidence: PMID 15297262

423. MAR07700
   3 Na+ [extracellular] + sulfate [extracellular] => 3 Na+ [cytosol] + sulfate [cytosol]
   Genes: SLC13A1

424. Transport of 5-Hydroxyindoleacetate
   sulfate [cytosol] + 5-hydroxyindoleacetate [extracellular] <=> 5-hydroxyindoleacetate [cytosol] + sulfate [extracellular]
   Genes: SLC4A1

425. MAR09590
   2 H+ [extracellular] + sulfate [extracellular] => 2 H+ [cytosol] + sulfate [cytosol]
   Genes: SLC26A1 or SLC26A2

426. Transport of Quinolinic Acid
   sulfate [cytosol] + quinolinate [extracellular] <=> quinolinate [cytosol] + sulfate [extracellular]
   Genes: SLC22A6

427. MAR06331
   oxalate [cytosol] + Pi [mitochondria] => oxalate [mitochondria] + Pi [cytosol]
   Genes: SLC25A10
   Evidence: PMID 14598172, 10585886, 4424886, 4441366, 5099217, 8329439

428. MAR08076
   2 HCO3- [cytosol] + Na+ [cytosol] => 2 HCO3- [extracellular] + Na+ [extracellular]
   Genes: SLC4A7 or SLC4A4 or SLC4A9 or SLC4A5

429. MAR08077
   3 HCO3- [cytosol] + Na+ [cytosol] => 3 HCO3- [extracellular] + Na+ [extracellular]
   Genes: SLC4A7 or SLC4A4 or SLC4A9 or SLC4A5

430. MAR08551
   HCO3- [cytosol] + leukotriene C4 [extracellular] => HCO3- [extracellular] + leukotriene C4 [cytosol]
   Genes: SLCO1B3

431. MAR01082
   leukotriene C4 [cytosol] => leukotriene C4 [extracellular]
   Genes: ABCC1
   Evidence: PMID 2753893, 10064732

432. Leukotriene Transport by ABCa8
   ATP [cytosol] + H2O [cytosol] + leukotriene C4 [extracellular] => ADP [cytosol] + H+ [cytosol] + leukotriene C4 [cytosol] + Pi [cytosol]
   Genes: ABCA10

433. MAR08632
   bilirubin-monoglucuronoside [extracellular] + HCO3- [cytosol] => bilirubin-monoglucuronoside [cytosol] + HCO3- [extracellular]
   Genes: SLCO1B3

434. MAR06258
   bilirubin-monoglucuronoside [cytosol] <=> bilirubin-monoglucuronoside [extracellular]
   Genes: SLC22A10 [LOC522784]
   Evidence: PMID 12883891, 12856180, 11023036, 1554704, 18021224, 4553030, 793184, 8725559, 8781017, 12739169

435. MAR08633
   ATP [cytosol] + bilirubin-monoglucuronoside [cytosol] + H2O [cytosol] => ADP [cytosol] + bilirubin-monoglucuronoside [extracellular] + H+ [cytosol] + Pi [cytosol]
   Genes: ABCC1

436. Glucuronidated Compound Transport
   bilirubin-monoglucuronoside [cytosol] <=> bilirubin-monoglucuronoside [endoplasmic reticulum]

437. MAR01897
   ATP [endoplasmic reticulum] + bilirubin-monoglucuronoside [endoplasmic reticulum] + H2O [endoplasmic reticulum] => ADP [endoplasmic reticulum] + bilirubin-monoglucuronoside [extracellular] + H+ [endoplasmic reticulum] + Pi [endoplasmic reticulum]
   Genes: ABCC2 or ABCC1
   Evidence: PMID 16983557, 16847695

438. MAR08847
   dehydroepiandrosterone sulfate [extracellular] + HCO3- [cytosol] => dehydroepiandrosterone sulfate [cytosol] + HCO3- [extracellular]
   Genes: SLCO1A2 or SLCO1B3 or SLCO2B1

439. MAR07951
   dehydroepiandrosterone sulfate [cytosol] <=> dehydroepiandrosterone sulfate [endoplasmic reticulum]

440. Dhea Transport by ABCa11
   ATP [cytosol] + dehydroepiandrosterone sulfate [cytosol] + H2O [cytosol] => ADP [cytosol] + dehydroepiandrosterone sulfate [extracellular] + H+ [cytosol] + Pi [cytosol]
   Genes: ABCC11

441. MAR06249
   dehydroepiandrosterone sulfate [extracellular] => dehydroepiandrosterone sulfate [cytosol]
   Genes: ABCC11 or SLCO2B1
   Evidence: PMID 12883891, 12856180, 11023036, 1554704, 18021224, 4553030, 793184, 8725559, 8781017, 12739169

442. MAR08879
   glycocholate [extracellular] + HCO3- [cytosol] => glycocholate [cytosol] + HCO3- [extracellular]
   Genes: SLCO1A2 or SLCO1B3

443. MAR01852
   glycocholate [cytosol] + lepidimoide [cytosol] <=> glycocholate [extracellular] + lepidimoide [extracellular]
   Genes: SLC10A1
   Evidence: PMID 15975683

444. Bile Acid Intracellular Transport, EC 2.4.1.88
   glycocholate [extracellular] <=> glycocholate [cytosol]

445. Bile Acid Intracellular Transport
   glycocholate [peroxisome] <=> glycocholate [cytosol]

446. MAR01859
   glycochenodeoxycholate [cytosol] + lepidimoide [cytosol] <=> glycochenodeoxycholate [extracellular] + lepidimoide [extracellular]

447. Bile Acid Intracellular Transport, EC 1.14.19.1
   glycochenodeoxycholate [extracellular] <=> glycochenodeoxycholate [cytosol]

448. Bile Acid Intracellular Transport, EC 1.14.19.1
   glycochenodeoxycholate [peroxisome] <=> glycochenodeoxycholate [cytosol]

449. MAR08932
   HCO3- [cytosol] + prostaglandin D2 [extracellular] => HCO3- [extracellular] + prostaglandin D2 [cytosol]
   Genes: SLCO2A1

450. MAR01331
   prostaglandin D2 [cytosol] <=> prostaglandin D2 [endoplasmic reticulum]

451. MAR08933
   HCO3- [cytosol] + prostaglandin E1 [extracellular] => HCO3- [extracellular] + prostaglandin E1 [cytosol]
   Genes: SLCO2A1

452. MAR08934
   ATP [cytosol] + H2O [cytosol] + prostaglandin E1 [cytosol] => ADP [cytosol] + H+ [cytosol] + Pi [cytosol] + prostaglandin E1 [extracellular]
   Genes: ABCC4 [LOC515333]

453. MAR06268
   prostaglandin E1 [extracellular] => prostaglandin E1 [cytosol]
   Genes: SLCO2A1 or SLCO3A1
   Evidence: PMID 12883891, 12856180, 11023036, 1554704, 18021224, 4553030, 793184, 8725559, 8781017, 12739169

454. MAR08936
   HCO3- [cytosol] + prostaglandin H2 [extracellular] => HCO3- [extracellular] + prostaglandin H2 [cytosol]
   Genes: SLCO2A1

455. MAR06273
   prostaglandin H2 [cytosol] <=> prostaglandin H2 [extracellular]
   Genes: SLC22A10 [LOC522784]
   Evidence: PMID 12883891, 12856180, 11023036, 1554704, 18021224, 4553030, 793184, 8725559, 8781017, 12739169

456. MAR01311
   prostaglandin H2 [cytosol] <=> prostaglandin H2 [endoplasmic reticulum]

457. MAR08937
   HCO3- [cytosol] + prostaglandin I2 [extracellular] => HCO3- [extracellular] + prostaglandin I2 [cytosol]

458. MAR06274
   prostaglandin I2 [cytosol] <=> prostaglandin I2 [extracellular]
   Genes: SLC22A10 [LOC522784]
   Evidence: PMID 12883891, 12856180, 11023036, 1554704, 18021224, 4553030, 793184, 8725559, 8781017, 12739169

459. MAR01309
   prostaglandin I2 [cytosol] <=> prostaglandin I2 [endoplasmic reticulum]

460. Formation of Prostaglandin I2
   prostaglandin I2 <=> 15-Keto-Prostaglandin F2A  (cytosol)
   Evidence: PMID 21962087

461. Transport of 15-Keto-Prostaglandin F2A, Lactate Antiport, EC 3.1.1.4
   L-lactate [extracellular] + 15-Keto-Prostaglandin F2A [cytosol] <=> L-lactate [cytosol] + 15-Keto-Prostaglandin F2A [extracellular]
   Evidence: PMID 11997326

462. MAR06018
   L-lactate [cytosol] + pyruvate [extracellular] <=> L-lactate [extracellular] + pyruvate [cytosol]
   Genes: SLC16A8 or SLC16A6 or SLC16A7 or SLC16A3 or SLC16A1 or SLC16A4 or SLC16A5
   Evidence: PMID 12739169

463. MAR05998
   H+ [extracellular] + L-lactate [extracellular] => H+ [cytosol] + L-lactate [cytosol]
   Genes: SLC16A8 or SLC16A6 or SLC16A7 or SLC16A3 or SLC16A1 or SLC16A4 or SLC16A5
   Evidence: PMID 12739169, 18305372

464. MAR06033
   acetate [extracellular] + L-lactate [cytosol] <=> acetate [cytosol] + L-lactate [extracellular]
   Genes: SLC16A8 or SLC16A6 or SLC16A7 or SLC16A3 or SLC16A1 or SLC16A4 or SLC16A5
   Evidence: PMID 12739169

465. MAR06015
   acetate [cytosol] + pyruvate [extracellular] <=> acetate [extracellular] + pyruvate [cytosol]
   Genes: SLC16A8 or SLC16A6 or SLC16A7 or SLC16A3 or SLC16A1 or SLC16A4 or SLC16A5
   Evidence: PMID 12739169

466. MAR04935
   acetate [extracellular] + H+ [extracellular] => acetate [cytosol] + H+ [cytosol]
   Genes: SLC16A8 or SLC16A6 or SLC16A7 or SLC16A3 or SLC16A1 or SLC16A4 or SLC16A5
   Evidence: PMID 12107270, 12739169, 12829793, 17173541, 17245649, 18305372, 18375207, 8476015, 8557697, 9651205, 9786900

467. MAR06031
   acetate [cytosol] + formate [extracellular] <=> acetate [extracellular] + formate [cytosol]
   Genes: SLC16A8 or SLC16A6 or SLC16A7 or SLC16A3 or SLC16A1 or SLC16A4 or SLC16A5
   Evidence: PMID 12739169

468. MAR06032
   acetate [cytosol] + propanoate [extracellular] <=> acetate [extracellular] + propanoate [cytosol]
   Genes: SLC16A8 or SLC16A6 or SLC16A7 or SLC16A3 or SLC16A1 or SLC16A4 or SLC16A5
   Evidence: PMID 12739169

469. MAR06034
   acetate [cytosol] + butyrate [extracellular] <=> acetate [extracellular] + butyrate [cytosol]
   Genes: SLC16A8 or SLC16A6 or SLC16A7 or SLC16A3 or SLC16A1 or SLC16A4 or SLC16A5
   Evidence: PMID 12739169

470. MAR06035
   acetate [cytosol] + retinoate [extracellular] <=> acetate [extracellular] + retinoate [cytosol]
   Genes: SLC16A8 or SLC16A6 or SLC16A7 or SLC16A3 or SLC16A1 or SLC16A4 or SLC16A5
   Evidence: PMID 12739169

471. MAR06020
   pyruvate [cytosol] + retinoate [extracellular] <=> pyruvate [extracellular] + retinoate [cytosol]
   Genes: SLC16A8 or SLC16A6 or SLC16A7 or SLC16A3 or SLC16A1 or SLC16A4 or SLC16A5
   Evidence: PMID 12739169

472. MAR04928
   H+ [extracellular] + pyruvate [extracellular] => H+ [cytosol] + pyruvate [cytosol]
   Genes: SLC16A8 or SLC16A6 or SLC16A7 or SLC16A3 or SLC16A1 or SLC16A4 or SLC16A5
   Evidence: PMID 12739169, 18305372

473. MAR06016
   formate [cytosol] + pyruvate [extracellular] <=> formate [extracellular] + pyruvate [cytosol]
   Genes: SLC16A8 or SLC16A6 or SLC16A7 or SLC16A3 or SLC16A1 or SLC16A4 or SLC16A5
   Evidence: PMID 12739169

474. MAR06037
   formate [cytosol] + propanoate [extracellular] <=> formate [extracellular] + propanoate [cytosol]
   Genes: SLC16A8 or SLC16A6 or SLC16A7 or SLC16A3 or SLC16A1 or SLC16A4 or SLC16A5
   Evidence: PMID 12739169

475. MAR06038
   formate [extracellular] + L-lactate [cytosol] <=> formate [cytosol] + L-lactate [extracellular]
   Genes: SLC16A8 or SLC16A6 or SLC16A7 or SLC16A3 or SLC16A1 or SLC16A4 or SLC16A5
   Evidence: PMID 12739169

476. MAR06039
   butyrate [cytosol] + formate [extracellular] <=> butyrate [extracellular] + formate [cytosol]
   Genes: SLC16A8 or SLC16A6 or SLC16A7 or SLC16A3 or SLC16A1 or SLC16A4 or SLC16A5
   Evidence: PMID 12739169

477. MAR06043
   butyrate [cytosol] + propanoate [extracellular] <=> butyrate [extracellular] + propanoate [cytosol]
   Genes: SLC16A8 or SLC16A6 or SLC16A7 or SLC16A3 or SLC16A1 or SLC16A4 or SLC16A5
   Evidence: PMID 12739169

478. MAR06048
   butyrate [extracellular] + L-lactate [cytosol] <=> butyrate [cytosol] + L-lactate [extracellular]
   Genes: SLC16A8 or SLC16A6 or SLC16A7 or SLC16A3 or SLC16A1 or SLC16A4 or SLC16A5
   Evidence: PMID 12739169

479. MAR06051
   butyrate [cytosol] + retinoate [extracellular] <=> butyrate [extracellular] + retinoate [cytosol]
   Genes: SLC16A8 or SLC16A6 or SLC16A7 or SLC16A3 or SLC16A1 or SLC16A4 or SLC16A5
   Evidence: PMID 12739169

480. Butyrate Transport by Smct1
   butyrate [extracellular] + Na+ [extracellular] <=> butyrate [cytosol] + Na+ [cytosol]
   Genes: SLC5A8

481. Butyrate Mitochondrial Transport via Proton Symport, Reversible
   butyrate [cytosol] + H+ [cytosol] <=> H+ [mitochondria] + butyrate [mitochondria]
   Genes: SLC16A1

482. Butyrate Transport via Proton Symport, Reversible
   butyrate [extracellular] + H+ [extracellular] <=> butyrate [cytosol] + H+ [cytosol]
   Genes: SLC16A1
   Evidence: PMID 10510291, 11827462, 12739169, 7835905, 8476015, 9508842, 9649795, 9824713

483. MAR06040
   formate [cytosol] + retinoate [extracellular] <=> formate [extracellular] + retinoate [cytosol]
   Genes: SLC16A8 or SLC16A6 or SLC16A7 or SLC16A3 or SLC16A1 or SLC16A4 or SLC16A5
   Evidence: PMID 12739169

484. MAR06044
   propanoate [cytosol] + retinoate [extracellular] <=> propanoate [extracellular] + retinoate [cytosol]
   Genes: SLC16A8 or SLC16A6 or SLC16A7 or SLC16A3 or SLC16A1 or SLC16A4 or SLC16A5
   Evidence: PMID 12739169

485. MAR06017
   propanoate [cytosol] + pyruvate [extracellular] <=> propanoate [extracellular] + pyruvate [cytosol]
   Genes: SLC16A8 or SLC16A6 or SLC16A7 or SLC16A3 or SLC16A1 or SLC16A4 or SLC16A5
   Evidence: PMID 12739169

486. MAR06042
   L-lactate [cytosol] + propanoate [extracellular] <=> L-lactate [extracellular] + propanoate [cytosol]
   Genes: SLC16A8 or SLC16A6 or SLC16A7 or SLC16A3 or SLC16A1 or SLC16A4 or SLC16A5
   Evidence: PMID 12739169

487. MAR06049
   L-lactate [cytosol] + retinoate [extracellular] <=> L-lactate [extracellular] + retinoate [cytosol]
   Genes: SLC16A8 or SLC16A6 or SLC16A7 or SLC16A3 or SLC16A1 or SLC16A4 or SLC16A5
   Evidence: PMID 12739169

488. MAR08515
   L-lactate [extracellular] + Na+ [extracellular] => L-lactate [cytosol] + Na+ [cytosol]
   Genes: SLC5A8

489. MAR09622
   L-lactate [cytosol] + urate [extracellular] => L-lactate [extracellular] + urate [cytosol]
   Genes: SLC22A12

Subsystem: Transport reactions